Glucosinolate biosynthesis in Acinetobacter beijerinckii CIP 110307
Subsystem of 1217648.3 (emmamglass/ProbioticsAndWomensHealth), a genome-scale metabolic model of Acinetobacter beijerinckii CIP 110307. It holds 7 reactions and 2 genes.
The model file names no subsystems; reactions are grouped by the subsystem or pathway that their identifiers have in BiGG, VMH, KEGG or MetaCyc, so a group may be only a fragment of its pathway.
The model names genes by KEGG entries, such as ahl:AHTJS_14335. These are probably homologs, not this organism's own genes.

- 2-(2'-Methylthio)ethylmalate ⇌ 3-(2'-Methylthio)ethylmalate in the cytosol. 2-(2'-methylthio)ethylmalate hydroxymutase (EC 5.4.4.-), encoded by ahl:AHTJS_14335.
- 2-(7'-Methylthio)heptylmalate ⇌ 3-(7'-Methylthio)heptylmalate in the cytosol. 2-(3'-methylthio)heptylmalate hydroxymutase (EC 5.4.4.-), encoded by ahl:AHTJS_14335.
- 2-(4'-Methylthio)butylmalate ⇌ 3-(4'-Methylthio)butylmalate in the cytosol. 2-(3'-methylthio)butylmalate hydroxymutase (EC 5.4.4.-), encoded by ahl:AHTJS_14335.
- 2-(5'-Methylthio)pentylmalate ⇌ 3-(5'-Methylthio)pentylmalate in the cytosol. 2-(3'-methylthio)pentylmalate hydroxymutase (EC 5.4.4.-), encoded by ahl:AHTJS_14335.
- 2-(6'-Methylthio)hexylmalate ⇌ 3-(6'-Methylthio)hexylmalate in the cytosol. 2-(3'-methylthio)hexylmalate hydroxymutase (EC 5.4.4.-), encoded by ahl:AHTJS_14335.
- 2-(3'-Methylthio)propylmalate ⇌ 3-(3'-Methylthio)propylmalate in the cytosol. 2-(3'-methylthio)propylmalate hydroxymutase (EC 5.4.4.-), encoded by ahl:AHTJS_14335.
- 2-Oxo acid + L-Methionine ⇌ 4-methylthio 2-oxobutyrate + L-Amino acid in the cytosol. L-methionine:2-oxo-acid aminotransferase (EC 2.6.1.-, 2.6.1.88), encoded by ads:FPL17_14875.

Genes: ahl:AHTJS_14335, ads:FPL17_14875